Model Exported from COBRA Toolbox (segrelab/Prochlorococcus_Model): Peptidoglycan biosynthesis
Organism: Prochlorococcus marinus subsp. pastoris str. CCMP1986
5 reactions and 6 genes.

reaction | equation | compartment | EC | gene rule | PMID
R04617: UDP-N-acetylmuramoyl-L-alanyl-D-glutamyl-meso-2,6-diaminoheptanedioate:D-alanyl-D-alanine ligase(ADP-forming) | ATP + D-Alanyl-D-alanine + UDP-N-acetylmuramoyl-L-alanyl-D-gamma-glutamyl-meso-2_6-diaminopimelate -> ADP + Orthophosphate + UDP-N-acetylmuramoyl-L-alanyl-D-glutamyl-6-carboxy-L-lysyl-D-alanyl-D-alanine | cytoplasm | - | COBRAProtein240 and COBRAProtein161 | -
R05630: UDP-N-acetylmuramoyl-L-alanyl-gamma-D-glutamyl-meso-2,6-diaminopimeloyl-D-alanyl-D-alanine:undecaprenyl-phosphate phospho-N-acetylmuramoyl-pentapeptide-transferase | UDP-N-acetylmuramoyl-L-alanyl-D-glutamyl-6-carboxy-L-lysyl-D-alanyl-D-alanine + di-trans_poly-cis-Undecaprenyl phosphate -> UMP + Undecaprenyl-diphospho-N-acetylmuramoyl-L-alanyl-D-glutamyl-meso-2_6-diaminopimeloyl-D-alanyl-D-alanine | cytoplasm | - | COBRAProtein566 | -
R05032: UDP-N-acetyl-D-glucosamine:undecaprenyl-diphospho-N-acetylmuramoyl-L-alanyl-gamma-D-glutamyl-meso-2,6-diaminopimeloyl-D-alanyl-D-alanine 4-beta-N-acetylglucosaminlytransferase | UDP-N-acetyl-alpha-D-glucosamine + Undecaprenyl-diphospho-N-acetylmuramoyl-L-alanyl-D-glutamyl-meso-2_6-diaminopimeloyl-D-alanyl-D-alanine -> UDP + Undecaprenyl-diphospho-N-acetylmuramoyl-(N-acetylglucosamine)-L-alanyl-D-glutamyl-meso-2_6-diaminopimeloyl-D-alanyl-D-alanine | cytoplasm | - | COBRAProtein79 | -
R04519: [poly-N-acetyl-D-glucosaminyl-(1->4)-(N-acetyl-D-muramoylpentapeptide)]-diphosphoundecaprenol:[N-acetyl-D-glucosaminyl-(1->4)-N-acetyl-D-muramoylpentapeptide]-diphosphoundecaprenol polysaccharidetransferase | Undecaprenyl-diphospho-N-acetylmuramoyl-(N-acetylglucosamine)-L-alanyl-D-glutamyl-meso-2_6-diaminopimeloyl-D-alanyl-D-alanine -> di-trans_poly-cis-Undecaprenyl diphosphate + Peptidoglycan | cytoplasm | - | COBRAProtein11 | -
R05627: undecaprenyl-diphosphate phosphohydrolase | H2O + di-trans_poly-cis-Undecaprenyl diphosphate -> Orthophosphate + di-trans_poly-cis-Undecaprenyl phosphate | cytoplasm | - | COBRAProtein346 | -

Genes: COBRAProtein11, COBRAProtein240, COBRAProtein161, COBRAProtein79, COBRAProtein346, COBRAProtein566